Vitamin A metabolism in Bacillus cereus VD118
Subsystem of AGORA2 Bacillus cereus VD118, a genome-scale metabolic model of Bacillus cereus VD118, version 2.01. It holds 4 reactions and 8 genes.

1. Retinol Dehydrogenase (All-Trans) (RDH1), EC 1.1.1.1, 1.1.1.105
   NAD+ + All-trans-Retinol <-> H+ + NADH + All-trans-Retinal  (cytosol)
   Genes: IIQ_RS13515 or WP_016104993.1 or IIQ_RS11785 or IIQ_RS22900 or WP_016103793.1

2. Retinol Isomerase (11-Cis) (RETI1), EC 5.2.1.7
   All-trans-Retinol <-> 11-cis-retinol  (cytosol)
   Genes: WP_002159914.1

3. Long-Chain-Alcohol O-Fatty-Acyltransferase (HMR_6671), EC 2.3.1.75, 2.3.1.76, 2.3.1.135
   Palmitoyl-CoA (n-C16:0CoA) + 11-cis-retinol <-> 11-Cis-Retinyl-Palmitate + CoA  (cytosol)
   Genes: WP_002113123.1 or IIQ_RS27800

4. Acyl-CoA:retinol O-acyltransferase (RTNLAT)
   Acyl coenzyme A + All-trans-Retinol <-> Retinyl Ester + CoA + H+  (cytosol)
   Genes: WP_002113123.1 or IIQ_RS27800